Cardiolipin Biosynthesis CL(16:0/16:1(9Z)/18:1(11Z)/18:3(6Z,9Z,12Z)) (SMP0083500, PW084518)

Organism: Caenorhabditis elegans
Category: Metabolic

Description:
Cardiolipin (CL) is an important component of the inner mitochondrial membrane where it constitutes about 20% of the total lipid composition. It is essential for the optimal function of numerous enzymes that are involved in mitochondrial energy metabolism (Wikipedia). Cardiolipin biosynthesis occurs mainly in the mitochondria, but there also exists an alternative synthesis route for CDP-diacylglycerol that takes place in the endoplasmic reticulum. This second route may supplement this pathway. All membrane-localized enzymes are coloured dark green in the image. First, dihydroxyacetone phosphate (or glycerone phosphate) from glycolysis is used by the cytosolic enzyme glycerol-3-phosphate dehydrogenase [NAD(+)] to synthesize sn-glycerol 3-phosphate. Second, the mitochondrial outer membrane enzyme glycerol-3-phosphate acyltransferase esterifies an acyl-group to the sn-1 position of sn-glycerol 3-phosphate to form 1-acyl-sn-glycerol 3-phosphate (lysophosphatidic acid or LPA). Third, the enzyme 1-acyl-sn-glycerol-3-phosphate acyltransferase converts LPA into phosphatidic acid (PA or 1,2-diacyl-sn-glycerol 3-phosphate) by esterifying an acyl-group to the sn-2 position of the glycerol backbone. PA is then transferred to the inner mitochondrial membrane to continue cardiolipin synthesis. Fourth, magnesium-dependent phosphatidate cytidylyltransferase catalyzes the conversion of PA into CDP-diacylglycerol. Fifth, CDP-diacylglycerol--glycerol-3-phosphate 3-phosphatidyltransferase synthesizes phosphatidylglycerophosphate (PGP). Sixth, phosphatidylglycerophosphatase and protein-tyrosine phosphatase dephosphorylates PGP to form phosphatidylglycerol (PG). Last, cardiolipin synthase catalyzes the synthesis of cardiolipin by transferring a phosphatidyl group from a second CDP-diacylglycerol to PG.

Reactions:
1. NADH + Dihydroxyacetone phosphate + Hydrogen Ion => NAD + Glycerol 3-phosphate; catalyst: Glycerol-3-phosphate dehydrogenase [NAD(+)], cytoplasmic (gpdh-2)
2. Palmityl-CoA + Glycerol 3-phosphate => Coenzyme A + LPA(16:0/0:0); catalyst: Probable glycerol-3-phosphate acyltransferase, mitochondrial (acl-6)
3. LPA(16:0/0:0) + Palmitoleyl-CoA => Coenzyme A + PA(16:0/16:1(9Z)); catalyst: Putative 1-acyl-sn-glycerol-3-phosphate acyltransferase acl-1 (acl-1)
4. Transport: PA(16:0/16:1(9Z)) [Mitochondrial Outer Membrane] => PA(16:0/16:1(9Z)) [Mitochondrial Inner Membrane]
5. Cytidine triphosphate + PA(16:0/16:1(9Z)) => CDP-DG(16:0/16:1(9Z)) + Pyrophosphate; catalyst: Phosphatidate cytidylyltransferase (cdgs-1); EC 2.7.7.41
6. CDP-DG(16:0/16:1(9Z)) + Glycerol 3-phosphate => PGP(16:0/16:1(9Z)) + Cytidine monophosphate; catalyst: CDP-diacylglycerol--glycerol-3-phosphate 3-phosphatidyltransferase (pgs-1); EC 2.7.8.5
7. PGP(16:0/16:1(9Z)) + Water => PG(16:0/16:1(9Z)) + Phosphate; catalyst: Uncharacterized protein (F13D11.3)
8. PG(16:0/16:1(9Z)) + CDP-DG(18:1(11Z)/18:3(6Z,9Z,12Z)) => Cytidine monophosphate + CL(16:0/16:1(9Z)/18:1(11Z)/18:3(6Z,9Z,12Z)); catalyst: Probable cardiolipin synthase (CMP-forming) (crls-1)

Linked pathways:
Glycolysis via Dihydroxyacetone phosphate

Proteins:
Probable glycerol-3-phosphate dehydrogenase 2 (gpdh-2, P34517); Probable cardiolipin synthase (CMP-forming) (crls-1, O01916); Uncharacterized protein (F13D11.3, Q19388); CDP-diacylglycerol--glycerol-3-phosphate 3-phosphatidyltransferase (pgs-1, Q9BL79); Phosphatidate cytidylyltransferase (cdgs-1, P53439); Putative 1-acyl-sn-glycerol-3-phosphate acyltransferase acl-1 (acl-1, Q93841); Probable glycerol-3-phosphate acyltransferase, mitochondrial (acl-6, Q22949)

Metabolites:
CDP-DG(16:0/16:1(9Z)); CDP-DG(18:1(11Z)/18:3(6Z,9Z,12Z)); CL(16:0/16:1(9Z)/18:1(11Z)/18:3(6Z,9Z,12Z)); Coenzyme A; Cytidine monophosphate; Cytidine triphosphate; Dihydroxyacetone phosphate; Glycerol 3-phosphate; Hydrogen Ion; LPA(16:0/0:0); NAD; NADH; PA(16:0/16:1(9Z)); PG(16:0/16:1(9Z)); PGP(16:0/16:1(9Z)); Palmitoleyl-CoA; Palmityl-CoA; Phosphate; Pyrophosphate; Water